unknown_taxon_SEED_model (freiburgermsu/CommScores): Folate biosynthesis
Organism: an organism or community that the file does not name
20 reactions and 30 genes.
The model file names no subsystems; reactions are grouped by the subsystem or pathway that their identifiers have in BiGG, VMH, KEGG or MetaCyc, so a group may be only a fragment of its pathway.

- NADH + H+ + Dihydrobiopterin ⇌ NAD + Tetrahydrobiopterin in the cytosol. 5 6 7 8 tetrahydrobiopterin NAD plus oxidoreductase (EC 1.5.1.34, 1.6.99.7), encoded by Ecoli_S20_assembly.RAST.CDS.4262.
- NADPH + H+ + Dihydrobiopterin ⇌ NADP + Tetrahydrobiopterin in the cytosol. 5 6 7 8 tetrahydrobiopterin NADP plus oxidoreductase (EC 1.5.1.34), encoded by Ecoli_S20_assembly.RAST.CDS.4262.
- L-Glutamine + Chorismate ⇌ L-Glutamate + ADC in the cytosol. chorismate:L-glutamine aminotransferase (EC 2.6.1.85), encoded by (Ecoli_S20_assembly.RAST.CDS.105 or Ecoli_S20_assembly.RAST.CDS.105_mRNA) and (Ecoli_S20_assembly.RAST.CDS.3140 or Ecoli_S20_assembly.RAST.CDS.3140_mRNA).
- ATP + L-Glutamate + Dihydropteroate → ADP + Phosphate + H+ + Dihydrofolate in the cytosol. 7,8-dihydropteroate:L-glutamate ligase (ADP-forming) (EC 6.3.2.12, 6.3.2.17), encoded by Ecoli_S20_assembly.RAST.CDS.1576 and Ecoli_S20_assembly.RAST.CDS.1576.
- ATP + L-Glutamate + Tetrahydrofolate → ADP + Phosphate + H+ + THF-L-glutamate in the cytosol. Tetrahydrofolate:L-glutamate gamma-ligase (ADP-forming) (EC 6.3.2.17), encoded by Ecoli_S20_assembly.RAST.CDS.1576.
- ADC → Pyruvate + H+ + ABEE in the cytosol. 4-amino-4-deoxychorismate pyruvate-lyase (EC 4.1.3.38), encoded by Ecoli_S20_assembly.RAST.CDS.703 or Ecoli_S20_assembly.RAST.CDS.703_mRNA.
- ABEE + 2-Amino-4-hydroxy-6-hydroxymethyl-7-8-dihydropteridinediphosphate → PPi + H+ + Dihydropteroate in the cytosol. 2 amino 4 hydroxy 6 hydroxymethyl 7 8 dihydropteridine diphosphate 4 aminobenzoate 2 amino 4 hydroxydihydropteridine 6 methenyltransferase (EC 2.5.1.15), encoded by (Ecoli_S20_assembly.RAST.CDS.2119 or Ecoli_S20_assembly.RAST.CDS.2119_mRNA) or (Ecoli_S20_assembly.RAST.CDS.2017 or Ecoli_S20_assembly.RAST.CDS.2017_mRNA).
- ABEE + 6-hydroxymethyl dihydropterin ⇌ H2O + Dihydropteroate in the cytosol. 2 amino 4 hydroxy 6 hydroxymethyl 7 8 dihydropteridine 4 aminobenzoate 2 amino 4 hydroxydihydropteridine 6 methenyltransferase (EC 2.5.1.15), encoded by (Ecoli_S20_assembly.RAST.CDS.2119 or Ecoli_S20_assembly.RAST.CDS.2119_mRNA) or (Ecoli_S20_assembly.RAST.CDS.2017 or Ecoli_S20_assembly.RAST.CDS.2017_mRNA).
- H2O + GTP → Formamidopyrimidine nucleoside triphosphate in the cytosol. GTP 8 9 hydrolase (EC 3.5.4.16), encoded by Ecoli_S20_assembly.RAST.CDS.3012.
- H2O + Formamidopyrimidine nucleoside triphosphate ⇌ Formate + H+ + 2,5-Diaminopyrimidine nucleoside triphosphate in the cytosol. formamidopyrimidine nucleoside triphosphate amidohydrolase (EC 3.5.4.16), encoded by Ecoli_S20_assembly.RAST.CDS.3012.
- 2,5-Diaminopyrimidine nucleoside triphosphate ⇌ 2,5-Diamino-6-(5'-triphosphoryl-3',4'-trihydroxy-2'-oxopentyl)- amino-4-oxopyrimidine in the cytosol. 2 5 Diaminopyrimidine nucleoside triphosphate mutase (EC 3.5.4.16), encoded by Ecoli_S20_assembly.RAST.CDS.3012 or (Ecoli_S20_assembly.RAST.CDS.2328 or Ecoli_S20_assembly.RAST.CDS.2328_mRNA).
- 2,5-Diamino-6-(5'-triphosphoryl-3',4'-trihydroxy-2'-oxopentyl)- amino-4-oxopyrimidine → H2O + 7,8-Dihydroneopterin 3'-triphosphate in the cytosol. 2 Amino 4 hydroxy 6 erythro 1 2 3 trihydroxypropyl dihydropteridine triphosphate hydrolase (EC 3.5.4.16), encoded by Ecoli_S20_assembly.RAST.CDS.3012 or Ecoli_S20_assembly.RAST.CDS.3914.
- H2O + 7,8-Dihydroneopterin 3'-triphosphate → PPi + 2 H+ + Dihydroneopterin phosphate in the cytosol. Dihydroneopterin triphosphate pyrophosphatase (EC 3.6.1.-, 3.6.1.67), encoded by Ecoli_S20_assembly.RAST.CDS.48 or Ecoli_S20_assembly.RAST.CDS.48_mRNA.
- 3 H2O + 7,8-Dihydroneopterin 3'-triphosphate → 3 Phosphate + 3 H+ + Dihydroneopterin in the cytosol. 2 Amino 4 hydroxy 6 erythro 1 2 3 trihydroxypropyl dihydropteridine triphosphate phosphohydrolase alkaline optimum (EC 3.1.3.1), encoded by Ecoli_S20_assembly.RAST.CDS.2703 or Ecoli_S20_assembly.RAST.CDS.2703_mRNA.
- Dihydroneopterin ⇌ Glycolaldehyde + 6-hydroxymethyl dihydropterin in the cytosol. 2 amino 4 hydroxy 6 D erythro 1 2 3 trihydroxypropyl 7 8 dihydropteridine glycolaldehyde lyase (EC 4.1.2.25), encoded by Ecoli_S20_assembly.RAST.CDS.2239 or Ecoli_S20_assembly.RAST.CDS.2239_mRNA.
- ATP + 6-hydroxymethyl dihydropterin → AMP + H+ + 2-Amino-4-hydroxy-6-hydroxymethyl-7-8-dihydropteridinediphosphate in the cytosol. ATP 2 amino 4 hydroxy 6 hydroxymethyl 7 8 dihydropteridine 6 pyrophosphotransferase (EC 2.7.6.3), encoded by Ecoli_S20_assembly.RAST.CDS.2017 or Ecoli_S20_assembly.RAST.CDS.2017_mRNA.
- H2O + 7,8-Dihydroneopterin 3'-triphosphate ⇌ H+ + Acetaldehyde + Triphosphate + 2-amino-4-oxo-3,4,5,6,7,8-hexahydropteridine-6-carboxylate in the cytosol. 7 8 dihydroneopterin 3 triphosphate acetaldehyde lyase 6 carboxy 5 6 7 8 tetrahydropterin and triphosphate forming (EC 4.1.2.50), encoded by Ecoli_S20_assembly.RAST.CDS.1322 or Ecoli_S20_assembly.RAST.CDS.1322_mRNA.
- H+ + 2-amino-4-oxo-3,4,5,6,7,8-hexahydropteridine-6-carboxylate → NH3 + 2-amino-4-oxo-4,7-dihydro-3H-pyrrolo[2,3-d]pyrimidine-5-carboxylate in the cytosol. 6-carboxy-5,6,7,8-tetrahydropterin ammonia-lyase (EC 4.3.99.3), encoded by Ecoli_S20_assembly.RAST.CDS.1309 or Ecoli_S20_assembly.RAST.CDS.1309_mRNA.
- ATP + NH3 + 2-amino-4-oxo-4,7-dihydro-3H-pyrrolo[2,3-d]pyrimidine-5-carboxylate → H2O + ADP + Phosphate + H+ + 7-Cyano-7-deazaguanine in the cytosol. 7-carboxy-7-carbaguanine:ammonia ligase (ADP-forming) (EC 6.3.4.20), encoded by Ecoli_S20_assembly.RAST.CDS.2766 or Ecoli_S20_assembly.RAST.CDS.2766_mRNA.
- 2 NADP + Base Q ⇌ 2 NADPH + 3 H+ + 7-Cyano-7-deazaguanine in the cytosol. 7 aminomethyl 7 carbaguanine NADP plus oxidoreductase (EC 1.7.1.13), encoded by Ecoli_S20_assembly.RAST.CDS.1291 or Ecoli_S20_assembly.RAST.CDS.1291_mRNA.

Genes: Ecoli_S20_assembly.RAST.CDS.2119, Ecoli_S20_assembly.RAST.CDS.2119_mRNA, Ecoli_S20_assembly.RAST.CDS.2017, Ecoli_S20_assembly.RAST.CDS.2017_mRNA, Ecoli_S20_assembly.RAST.CDS.2239, Ecoli_S20_assembly.RAST.CDS.2239_mRNA, Ecoli_S20_assembly.RAST.CDS.48, Ecoli_S20_assembly.RAST.CDS.48_mRNA, Ecoli_S20_assembly.RAST.CDS.3012, Ecoli_S20_assembly.RAST.CDS.3914, Ecoli_S20_assembly.RAST.CDS.2328, Ecoli_S20_assembly.RAST.CDS.2328_mRNA, Ecoli_S20_assembly.RAST.CDS.2703, Ecoli_S20_assembly.RAST.CDS.2703_mRNA, Ecoli_S20_assembly.RAST.CDS.4262, Ecoli_S20_assembly.RAST.CDS.703, Ecoli_S20_assembly.RAST.CDS.703_mRNA, Ecoli_S20_assembly.RAST.CDS.105, Ecoli_S20_assembly.RAST.CDS.105_mRNA, Ecoli_S20_assembly.RAST.CDS.3140, Ecoli_S20_assembly.RAST.CDS.3140_mRNA, Ecoli_S20_assembly.RAST.CDS.1576, Ecoli_S20_assembly.RAST.CDS.1291, Ecoli_S20_assembly.RAST.CDS.1291_mRNA, Ecoli_S20_assembly.RAST.CDS.2766, Ecoli_S20_assembly.RAST.CDS.2766_mRNA, Ecoli_S20_assembly.RAST.CDS.1309, Ecoli_S20_assembly.RAST.CDS.1309_mRNA, Ecoli_S20_assembly.RAST.CDS.1322, Ecoli_S20_assembly.RAST.CDS.1322_mRNA